Path2Models BMID000000141390: Pentose and glucuronate interconversions
Organism: Shigella boydii serotype 4 (strain Sb227)
25 reactions and 32 genes.
The model assigns no subsystems; reactions are grouped by the KEGG pathway of their KEGG reaction, so a group may be only a fragment of its pathway. Arrows are two-way because the pipeline did not curate directions.

reaction | equation | compartment | EC | gene rule | PMID
MNXR4653_i: D-Ribulose-5-phosphate 3-epimerase | D-xylulose 5-phosphate(2-) <=> D-ribulose 5-phosphate(2-) | intracellular | 5.1.3.1 | SBO_3373 or MetaCyc_GJFL_3370_MONOMER | -
MNXR35612_i: ATP:D-ribulose 5-phosphotransferase | H(+) + D-ribulose 5-phosphate(2-) + ADP <=> ATP + D-Ribulose | intracellular | 2.7.1.16, 2.7.1.47 | SBO_0050 | -
MNXR765_i: L-Arabinose aldose-ketose-isomerase | L-arabinopyranose <=> L-Ribulose | intracellular | 5.3.1.4 | SBO_0049 | -
MNXR4587_i: ATP:L-ribulose 5-phosphotransferase | H(+) + ADP + L-ribulose 5-phosphate(2-) <=> L-Ribulose + ATP | intracellular | 2.7.1.16 | SBO_0050 | -
MNXR4588_i: L-ribulose-5-phosphate 4-epimerase | D-xylulose 5-phosphate(2-) <=> L-ribulose 5-phosphate(2-) | intracellular | 5.1.3.4 | SBO_0048 or MetaCyc_GJFL_48_MONOMER | -
MNXR5347_i: L-ribulose-5-phosphate 3-epimerase | L-xylulose 5-phosphate(2-) <=> L-ribulose 5-phosphate(2-) | intracellular | 5.-.-.-, 5.1.3.1, 5.1.3.22 | SBO_4258 or MetaCyc_GJFL_4255_MONOMER | -
MNXR35620_i: ATP:D-xylulose 5-phosphotransferase | H(+) + D-xylulose 5-phosphate(2-) + ADP <=> ATP + D-Xylulose | intracellular | 2.7.1.17 | SBO_3572 | -
MNXR32596_i: D-xylose aldose-ketose-isomerase | D-xylose <=> D-Xylulose | intracellular | 5.3.1.5 | SBO_3573 | -
MNXR37123_i: UTP:alpha-D-glucose-1-phosphate uridylyltransferase | H(+) + diphosphate(3-) + UDP-D-glucose(2-) <=> H(+) + UTP (3-) + alpha-D-glucose 1-phosphate(2-) | intracellular | 2.7.7.9 | SBO_0869 or SBO_1833 or MetaCyc_GJFL_866_MONOMER or MetaCyc_GJFL_1830_MONOMER | -
MNXR2849_i: D-glucuronate aldose-ketose-isomerase | D-glucopyranuronate <=> D-fructuronate | intracellular | 5.3.1.12 | SBO_2953 | -
MNXR3421_i: D-Mannonate:NAD+ 5-oxidoreductase | H(+) + NADH(2-) + D-fructuronate <=> D-mannonate + NAD(+) | intracellular | 1.1.1.57 | SBO_4374 | -
MNXR3617_i: D-mannonate hydro-lyase | H2O + 2-dehydro-3-deoxy-D-gluconate <=> D-mannonate | intracellular | 4.2.1.8 | SBO_4373 or MetaCyc_GJFL_4370_MONOMER | -
MNXR24865_i: UDP-glucose:NAD+ 6-oxidoreductase | H2O + UDP-D-glucose(2-) + 2 NAD(+) <=> 3 H(+) + 2 NADH(2-) + UDP-alpha-D-glucuronate(3-) | intracellular | 1.1.1.22 | SBO_0857 or MetaCyc_GJFL_854_MONOMER | -
MNXR1722_i: 3-Dehydro-L-gulonate:NAD+ 2-oxidoreductase | H(+) + NADH(2-) + 2,3-diketogulonate <=> 3-dehydro-L-gulonate + NAD(+) | intracellular | 1.1.1.130 | SBO_3583 or MetaCyc_GJFL_3580_MONOMER | -
MNXR5409_i: 3-Dehydro-L-gulonate:NADP+ 2-oxidoreductase | H(+) + NADPH + 2,3-diketogulonate <=> NADP(+) + 3-dehydro-L-gulonate | intracellular | 1.1.1.130 | SBO_3583 or MetaCyc_GJFL_3580_MONOMER | -
MNXR165_i: ATP:3-dehydro-L-gulonate 6-phosphotransferase | H(+) + 3-dehydro-L-gulonate 6-phosphate + ADP <=> ATP + 3-dehydro-L-gulonate | intracellular | 2.7.1.53 | - | -
MNXR757_i: L-Arabitol:NADP+ 1-oxidoreductase | H(+) + L-arabinopyranose + NADPH <=> NADP(+) + L-arabinitol | intracellular | 1.1.1.21 | MetaCyc_GJFL_1309_MONOMER | -
MNXR6834_i: 2-Dehydro-3-deoxy-D-gluconate:NAD+ 5-oxidoreductase | H(+) + NADH(2-) + 3-deoxy-D-glycero-hexo-2,5-diulosonate <=> 2-dehydro-3-deoxy-D-gluconate + NAD(+) | intracellular | 1.1.1.125, 1.1.1.127 | SBO_2734 or MetaCyc_GJFL_2731_MONOMER | -
MNXR686_i: D-altronate hydro-lyase (2-dehydro-3-deoxy-D-gluconate-forming) | H2O + 2-dehydro-3-deoxy-D-gluconate <=> D-altronate | intracellular | 4.2.1.7 | - | -
MNXR55612_i: D-Galacturonate aldose-ketose-isomerase | D-Tagaturonate <=> alpha-D-galacturonate | intracellular | 5.3.1.12 | SBO_2953 | -
MNXR35715_i: Pectin pectylhydrolase | H2O + a pectin <=> methanol + Pectate | intracellular | 3.1.1.11 | SBO_0659 | -
MNXR6566_i: 5-Dehydro-4-deoxy-D-glucuronate ketol-isomerase | 5-dehydro-4-deoxy-D-glucuronate <=> 3-deoxy-D-glycero-hexo-2,5-diulosonate | intracellular | 5.3.1.17 | SBO_2735 or MetaCyc_GJFL_2732_MONOMER | -
MNXR59298_i: ATP:L-xylulose 1-phosphotransferase | ATP + L-Xylulose <=> ADP + L-Xylulose 1-phosphate | intracellular | 2.7.1.5 | SBO_3922 | -
MNXR59283_i: L-xylulose 1-phosphate glycolaldehyde-lyase (glycerone-phosphate-forming) | H(+) + glycolaldehyde + glycerone phosphate <=> L-Xylulose 1-phosphate | intracellular | 4.1.2.19 | SBO_3920 | -
MNXR3177_i: 3-dehydro-L-gulonate-6-phosphate carboxy-lyase | H(+) + 3-dehydro-L-gulonate 6-phosphate <=> L-xylulose 5-phosphate(2-) + CO(2) | intracellular | 4.1.1.85 | SBO_4259 or MetaCyc_GJFL_4256_MONOMER | -

Genes: SBO_3373, MetaCyc_GJFL_3370_MONOMER, SBO_0049, SBO_0050, SBO_0048, MetaCyc_GJFL_48_MONOMER, SBO_3572, SBO_3573, SBO_0869, SBO_1833, MetaCyc_GJFL_866_MONOMER, MetaCyc_GJFL_1830_MONOMER, SBO_0857, MetaCyc_GJFL_854_MONOMER, SBO_2953, SBO_4374, SBO_4373, MetaCyc_GJFL_4370_MONOMER, SBO_3583, MetaCyc_GJFL_3580_MONOMER, SBO_0659, SBO_2735, MetaCyc_GJFL_2732_MONOMER, SBO_2734, MetaCyc_GJFL_2731_MONOMER, SBO_3922, SBO_3920, SBO_4259, MetaCyc_GJFL_4256_MONOMER, SBO_4258, MetaCyc_GJFL_4255_MONOMER, MetaCyc_GJFL_1309_MONOMER